ViNE_precursor (diCenzo-GC/ViNE_Reconstruction): isoflavonoid biosynthesis I
Organism: an organism or community that the file does not name
10 reactions and 10 genes.

reaction | equation | compartment | EC | gene rule | PMID
NoduleI_RXN-3221_C: RXN-3221 | NoduleI_CPD-3041 ⇌ NoduleI_CPD-3061 | C | - | - | -
NoduleI_RXN-3283_C: RXN-3283 | NoduleI_PROTON + NoduleI_NADPH + NoduleI_OXYGEN-MOLECULE + NoduleI_CPD-3061 → NoduleI_WATER + NoduleI_NADP + NoduleI_2-HYDROXYISOFLAVANONE | C | - | NoduleI_MtrunA17Chr4g0046331 or NoduleI_MtrunA17Chr4g0046351 | -
NoduleIId_RXN-3221_C: RXN-3221 | NoduleIId_CPD-3041 ⇌ NoduleIId_CPD-3061 | C | - | - | -
NoduleIId_RXN-3283_C: RXN-3283 | NoduleIId_PROTON + NoduleIId_NADPH + NoduleIId_OXYGEN-MOLECULE + NoduleIId_CPD-3061 → NoduleIId_WATER + NoduleIId_NADP + NoduleIId_2-HYDROXYISOFLAVANONE | C | - | NoduleIId_MtrunA17Chr4g0046331 or NoduleIId_MtrunA17Chr4g0046351 | -
NoduleIIp_RXN-3221_C: RXN-3221 | NoduleIIp_CPD-3041 ⇌ NoduleIIp_CPD-3061 | C | - | - | -
NoduleIIp_RXN-3283_C: RXN-3283 | NoduleIIp_PROTON + NoduleIIp_NADPH + NoduleIIp_OXYGEN-MOLECULE + NoduleIIp_CPD-3061 → NoduleIIp_WATER + NoduleIIp_NADP + NoduleIIp_2-HYDROXYISOFLAVANONE | C | - | NoduleIIp_MtrunA17Chr4g0046331 or NoduleIIp_MtrunA17Chr4g0046351 | -
NoduleIZ_RXN-3221_C: RXN-3221 | NoduleIZ_CPD-3041 ⇌ NoduleIZ_CPD-3061 | C | - | - | -
NoduleIZ_RXN-3283_C: RXN-3283 | NoduleIZ_PROTON + NoduleIZ_NADPH + NoduleIZ_OXYGEN-MOLECULE + NoduleIZ_CPD-3061 → NoduleIZ_WATER + NoduleIZ_NADP + NoduleIZ_2-HYDROXYISOFLAVANONE | C | - | NoduleIZ_MtrunA17Chr4g0046331 or NoduleIZ_MtrunA17Chr4g0046351 | -
NoduleIII_RXN-3221_C: RXN-3221 | NoduleIII_CPD-3041 ⇌ NoduleIII_CPD-3061 | C | - | - | -
NoduleIII_RXN-3283_C: RXN-3283 | NoduleIII_PROTON + NoduleIII_NADPH + NoduleIII_OXYGEN-MOLECULE + NoduleIII_CPD-3061 → NoduleIII_WATER + NoduleIII_NADP + NoduleIII_2-HYDROXYISOFLAVANONE | C | - | NoduleIII_MtrunA17Chr4g0046331 or NoduleIII_MtrunA17Chr4g0046351 | -